# Cardiolipin Biosynthesis CL(15:0/a-17:0/i-17:0/a-21:0) (SMP0300764)

Organism: Mus musculus
Category: Metabolite Pathway / Metabolic

## Summary
Cardiolipin (CL) is an important component of the inner mitochondrial membrane where it constitutes about 20% of the total lipid composition. It is essential for the optimal function of numerous enzymes that are involved in mitochondrial energy metabolism (Wikipedia). Cardiolipin biosynthesis occurs mainly in the mitochondria, but there also exists an alternative synthesis route for CDP-diacylglycerol that takes place in the endoplasmic reticulum. This second route may supplement this pathway. All membrane-localized enzymes are coloured dark green in the image. First, dihydroxyacetone phosphate (or glycerone phosphate) from glycolysis is used by the cytosolic enzyme glycerol-3-phosphate dehydrogenase [NAD(+)] to synthesize sn-glycerol 3-phosphate. Second, the mitochondrial outer membrane enzyme glycerol-3-phosphate acyltransferase esterifies an acyl-group to the sn-1 position of sn-glycerol 3-phosphate to form 1-acyl-sn-glycerol 3-phosphate (lysophosphatidic acid or LPA). Third, the enzyme 1-acyl-sn-glycerol-3-phosphate acyltransferase converts LPA into phosphatidic acid (PA or 1,2-diacyl-sn-glycerol 3-phosphate) by esterifying an acyl-group to the sn-2 position of the glycerol backbone. PA is then transferred to the inner mitochondrial membrane to continue cardiolipin synthesis. Fourth, magnesium-dependent phosphatidate cytidylyltransferase catalyzes the conversion of PA into CDP-diacylglycerol. Fifth, CDP-diacylglycerol--glycerol-3-phosphate 3-phosphatidyltransferase synthesizes phosphatidylglycerophosphate (PGP). Sixth, phosphatidylglycerophosphatase and protein-tyrosine phosphatase dephosphorylates PGP to form phosphatidylglycerol (PG). Last, cardiolipin synthase catalyzes the synthesis of cardiolipin by transferring a phosphatidyl group from a second CDP-diacylglycerol to PG. It requires a divalent metal cation cofactor.

## Proteins
Glycerol-3-phosphate dehydrogenase [NAD(+)], cytoplasmic (Gpd1, P13707); Glycerol-3-phosphate dehydrogenase [NAD(+)], cytoplasmic (Gpd1, Q5DTS5); 1-Acyl-sn-glycerol-3-phosphate acyltransferase epsilon (Agpat5, Q9D1E8); 1-acyl-sn-glycerol-3-phosphate acyltransferase epsilon (Agpat5, Q8CGN6); Phosphatidate cytidylyltransferase 2 (Cds2, Q99L43); Phosphatidate cytidylyltransferase 2 (Cds2, Q6NSU1); CDP-diacylglycerol--glycerol-3-phosphate 3-phosphatidyltransferase, mitochondrial (Pgs1, Q8BHF7); CDP-diacylglycerol--glycerol-3-phosphate 3-phosphatidyltransferase, mitochondrial (Pgs1, Q8R4R7); Phosphatidylglycerophosphatase and protein-tyrosine phosphatase 1 (Ptpmt1, Q66GT5); Phosphatidylglycerophosphatase and protein-tyrosine phosphatase 1 (Ptpmt1, Q9D622); Glycerol-3-phosphate acyltransferase; Cardiolipin synthase

## Genes in the diagram
Gpam, Crls1

## Metabolites
CDP-DG(15:0/15:0); Coenzyme A; Cytidine monophosphate; Cytidine triphosphate; Dihydroxyacetone phosphate; Glycerol 3-phosphate; Hydrogen Ion; LysoPA(15:0/0:0); NAD; NADH; Oleoyl-CoA; PA(15:0/15:0); PG(16:0/16:0); PGP(15:0/15:0); Phosphate; Pyrophosphate; Tetradecanoyl-CoA ; Water

## Reactions among these elements
1. Dihydroxyacetone phosphate + NADH => Glycerol 3-phosphate + NAD; catalyst: Glycerol-3-phosphate dehydrogenase [NAD(+)], cytoplasmic (Gpd1)
2. CDP-DG(15:0/15:0) + Glycerol 3-phosphate => PGP(15:0/15:0) + Cytidine monophosphate; catalyst: CDP-diacylglycerol--glycerol-3-phosphate 3-phosphatidyltransferase, mitochondrial

## References
PMID 3027100, PMID 3755721, PMID 3015943, PMID 1721057, PMID 16682971, PMID 16141072